Cardiolipin Biosynthesis CL(22:5(4Z,7Z,10Z,13Z,16Z)/22:5(4Z,7Z,10Z,13Z,16Z)/16:0/18:2(9Z,12Z)) (SMP0340653)

Organism: Mus musculus
Category: Metabolite Pathway / Metabolic

Summary
Cardiolipin (CL) is an important component of the inner mitochondrial membrane where it constitutes about 20% of the total lipid composition. It is essential for the optimal function of numerous enzymes that are involved in mitochondrial energy metabolism (Wikipedia). Cardiolipin biosynthesis occurs mainly in the mitochondria, but there also exists an alternative synthesis route for CDP-diacylglycerol that takes place in the endoplasmic reticulum. This second route may supplement this pathway. All membrane-localized enzymes are coloured dark green in the image. First, dihydroxyacetone phosphate (or glycerone phosphate) from glycolysis is used by the cytosolic enzyme glycerol-3-phosphate dehydrogenase [NAD(+)] to synthesize sn-glycerol 3-phosphate. Second, the mitochondrial outer membrane enzyme glycerol-3-phosphate acyltransferase esterifies an acyl-group to the sn-1 position of sn-glycerol 3-phosphate to form 1-acyl-sn-glycerol 3-phosphate (lysophosphatidic acid or LPA). Third, the enzyme 1-acyl-sn-glycerol-3-phosphate acyltransferase converts LPA into phosphatidic acid (PA or 1,2-diacyl-sn-glycerol 3-phosphate) by esterifying an acyl-group to the sn-2 position of the glycerol backbone. PA is then transferred to the inner mitochondrial membrane to continue cardiolipin synthesis. Fourth, magnesium-dependent phosphatidate cytidylyltransferase catalyzes the conversion of PA into CDP-diacylglycerol. Fifth, CDP-diacylglycerol--glycerol-3-phosphate 3-phosphatidyltransferase synthesizes phosphatidylglycerophosphate (PGP). Sixth, phosphatidylglycerophosphatase and protein-tyrosine phosphatase dephosphorylates PGP to form phosphatidylglycerol (PG). Last, cardiolipin synthase catalyzes the synthesis of cardiolipin by transferring a phosphatidyl group from a second CDP-diacylglycerol to PG. It requires a divalent metal cation cofactor.

References
PMID 3027100, PMID 3755721, PMID 3015943, PMID 1721057, PMID 16682971, PMID 16141072